Nucleotide metabolism - Jeotgalibacillus sp. 10bf12
KEGG pathway jeb01232
Organism: Jeotgalibacillus sp. 10bf12
Derived from the reference map by orthology, which does not show that the pathway is active here.
Only part of this genome's gene assignments is listed here.
Class: Pathway map

## Reactions
- dTMP => dTDP. ATP + dTMP <=> ADP + dTDP (R02094, EC 2.7.4.9). Catalysed by dTMP kinase: tmk (DH10bf12_04120).
- Xanthosine 5'-phosphate => GMP. ATP + Xanthosine 5'-phosphate + Ammonia <=> AMP + Diphosphate + GMP (R01230, EC 6.3.5.2). Catalysed by GMP synthase (glutamine-hydrolysing): guaA (DH10bf12_09030).
- Xanthosine 5'-phosphate => GMP. ATP + Xanthosine 5'-phosphate + L-Glutamine + H2O <=> AMP + Diphosphate + GMP + L-Glutamate (R01231, EC 6.3.5.2). Catalysed by GMP synthase (glutamine-hydrolysing): guaA.
- Hypoxanthine => IMP. IMP + Diphosphate <=> Hypoxanthine + 5-Phospho-alpha-D-ribose 1-diphosphate (R01132, EC 2.4.2.8). Catalysed by hypoxanthine phosphoribosyltransferase: hpt (DH10bf12_04340).
- GMP => IMP. IMP + Ammonia + NADP+ <=> GMP + NADPH + H+ (R01134, EC 1.7.1.7). Catalysed by GMP reductase: guaC (DH10bf12_03005).
- Guanine => GMP. GMP + Diphosphate <=> Guanine + 5-Phospho-alpha-D-ribose 1-diphosphate (R01229, EC 2.4.2.8). Catalysed by hypoxanthine phosphoribosyltransferase: hpt.
- Uridine => UMP. ATP + Uridine <=> ADP + UMP (R00964, EC 2.7.1.48). Catalysed by uridine kinase: udk (DH10bf12_14655).
- Uridine => UMP. GTP + Uridine <=> GDP + UMP (R00968, EC 2.7.1.48). Catalysed by uridine kinase: udk.
- Cytidine => CMP. ATP + Cytidine <=> ADP + CMP (R00513, EC 2.7.1.48). Catalysed by uridine kinase: udk.
- Cytidine => CMP. GTP + Cytidine <=> GDP + CMP (R00517, EC 2.7.1.48). Catalysed by uridine kinase: udk.
- dUMP => dUDP. ATP + dUMP <=> ADP + dUDP (R02098, EC 2.7.4.9). Catalysed by dTMP kinase: tmk.
- Xanthine => Xanthosine 5'-phosphate. Xanthosine 5'-phosphate + Diphosphate <=> Xanthine + 5-Phospho-alpha-D-ribose 1-diphosphate (R02142, EC 2.4.2.8). Catalysed by hypoxanthine phosphoribosyltransferase: hpt.
